EMBL GEMs Megamonas funiformis YIT 11815: Energy Metabolism
Organism: Megamonas funiformis YIT 11815
7 reactions and 10 genes.
The model file names no subsystems; reactions are grouped by the subsystem or pathway that their identifiers have in BiGG, VMH, KEGG or MetaCyc, so a group may be only a fragment of its pathway.

reaction | equation | compartment | EC | gene rule | PMID
Quinon:iron(III) oxidoreductase | 2 Fe3+ [extracellular space] + Ubiquinol [cytosol] -> 2 Fe2+ [extracellular space] + 2 H+ [extracellular space] + Ubiquinone [cytosol] | several | - | - | -
Hydrogenase (menaquinone8: 2 protons) | 2 H+ [cytosol] + H2 [cytosol] + Menaquinone 8 [cytosol] -> Menaquinol 8 [cytosol] + 2 H+ [extracellular space] | several | - | WP_008539130.1 and WP_008539131.1 and WP_008539132.1 | -
NADH dehydrogenase | 3 H+ [cytosol] + NADH [cytosol] + Ubiquinone [cytosol] -> NAD+ [cytosol] + 2 H+ [extracellular space] + Ubiquinol [cytosol] | several | - | WP_008538938.1 or WP_008538939.1 | -
Ferredoxin NADPH linked hydrogenase | 2 H2 + NADP+ + Ferredoxin (oxidized form 4:2) <-> 3 H+ + NADPH + Ferredoxin (reduced form 4:2) | cytosol | - | - | -
NAD:FAD oxidoreductase | FADH2 + 2 NAD+ + Ferredoxin (reduced form 4:2) <-> FAD + 2 NADH + Ferredoxin (oxidized form 4:2) | cytosol | - | WP_008538399.1 and WP_008538400.1 | -
Rubredoxin oxidoreductase | NADH + 2 Rubredoxin oxidized -> H+ + NAD+ + 2 Rubredoxin reduced | cytosol | - | WP_008538054.1 and WP_008538112.1 | -
Rubredoxin oxygen reductase | 4 H+ + O2 + 4 Rubredoxin reduced -> 2 H2O + 4 Rubredoxin oxidized | cytosol | - | WP_008538112.1 and WP_008538752.1 | -